One subsystem of SRR9220216.asm1 (Gibbons-Lab/2021_microbiome_course_data), a genome-scale metabolic model of an organism or community that the file does not name: 5 reactions and 9 genes.
The model file names no subsystems; reactions are grouped by the subsystem or pathway that their identifiers have in BiGG, VMH, KEGG or MetaCyc, so a group may be only a fragment of its pathway.

reaction | equation | compartment | EC | gene rule | PMID
Aldehyde dehydrogenase  formaldehyde  NAD | Formaldehyde + H2O + NAD+ -> Formate + 2 H+ + NADH | cytosol | 1.2.1.46 | k141_119_82 or k141_183_5 or k141_265_51 | -
CYTBD2 | 2 H+ [cytosol] + Menaquinol 8 [cytosol] + 0.5 O2 [cytosol] -> H2O [cytosol] + 2 H+ [extracellular space] + Menaquinone 8 [cytosol] | several | - | k141_181_10 and k141_230_148 and k141_261_15 | -
Formyl coa hydrolase | Formyl-CoA(4-) + H2O -> CoA + Formate + H+ | cytosol | 3.1.2.10 | k141_254_9 | -
CMCBTFL | Carboxymycobactin T (R=8 carbon, final carbon is carboxyl group) [cytosol] + Iron (Fe3+) [extracellular space] -> Iron(III) chelated carboxymycobactin T (R=8 carbon, final carbon is carboxyl group) [cytosol] | several | - | k141_13_8 and k141_13_9 | -
CMCBTFU | Iron(III) chelated carboxymycobactin T (R=8 carbon, final carbon is carboxyl group) -> Carboxymycobactin T (R=8 carbon, final carbon is carboxyl group) + Iron (Fe3+) + H+ | cytosol | - | k141_13_8 and k141_13_9 | -

Genes: k141_119_82, k141_183_5, k141_265_51, k141_13_8, k141_13_9, k141_181_10, k141_230_148, k141_261_15, k141_254_9

Subsystem: Redox Metabolism